AGORA 1.03 Bacillus pumilus ATCC 7061: Fructose and mannose metabolism
Organism: Bacillus pumilus ATCC 7061
12 reactions and 14 genes.

- ATP + L-fucose => ADP + L-Fucose 1-phosphate + H+ in the cytosol. Fucokinase (EC 2.7.1.52), encoded by g.2139.peg.3855 or g.2139.peg.3923.
- ATP + D-Mannose => ADP + H+ + D-Mannose 6-phosphate in the cytosol. Hexokinase (D-Mannose:ATP) (EC 2.7.1.1, 2.7.1.7), no gene assigned.
- D-Mannose 6-phosphate <=> D-Fructose 6-phosphate in the cytosol. Mannose-6-Phosphate Isomerase (EC 5.3.1.8), encoded by g.2139.peg.329.
- D-Mannitol 1-phosphate + NAD+ <=> D-Fructose 6-phosphate + H+ + NADH in the cytosol. mannitol-1-phosphate 5-dehydrogenase (EC 1.1.1.17), encoded by g.2139.peg.1991 or g.2139.peg.1991.
- NAD+ + D-Sorbitol 6-phosphate <=> D-Fructose 6-phosphate + H+ + NADH in the cytosol. sorbitol-6-phosphate dehydrogenase (EC 1.1.1.140), encoded by g.2139.peg.3684 or g.2139.peg.3684.
- D-Fructose 6-phosphate + UTP => D-Fructose 1,6-bisphosphate + H+ + UDP in the cytosol. UTP:D-Fructose-6-Phosphate 1-Phosphotransferase, encoded by g.2139.peg.3093.
- D-Mannose 1-phosphate <=> D-Mannose 6-phosphate in the cytosol. Phosphomannomutase (EC 5.4.2.8), encoded by g.2139.peg.3919.
- D-glucose <=> D-Fructose in the cytosol. xylose isomerase (EC 5.3.1.5), encoded by g.2139.peg.2138 or g.2139.peg.221.
- ATP + D-Fructose => ADP + D-Fructose 6-phosphate + H+ in the cytosol. Hexokinase (D-Fructose:ATP) (EC 2.7.1.1, 2.7.1.4), encoded by g.2139.peg.2846 or g.2139.peg.852.
- ATP + D-Fructose => ADP + D-Fructose 1-phosphate + H+ in the cytosol. Ketohexokinase (EC 2.7.1.3), encoded by g.2139.peg.1200.
- D-Fructose 1-phosphate <=> Dihydroxyacetone phosphate + D-Glyceraldehyde in the cytosol. D-Fructose 1-Phosphate D-Glyceraldehyde-3-Phosphate-Lyase (EC 4.1.2.13), encoded by g.2139.peg.1669.
- ATP + D-Glyceraldehyde => ADP + Glyceraldehyde 3-phosphate + H+ in the cytosol. Triokinase (EC 2.7.1.28), encoded by g.2139.peg.1623.

Genes: g.2139.peg.1669, g.2139.peg.3855, g.2139.peg.3923, g.2139.peg.2846, g.2139.peg.852, g.2139.peg.1200, g.2139.peg.1991, g.2139.peg.329, g.2139.peg.3919, g.2139.peg.3684, g.2139.peg.1623, g.2139.peg.2138, g.2139.peg.221, g.2139.peg.3093